# Cardiolipin Biosynthesis CL(8:0/11:0/i-21:0/22:0) (SMP0304861)

Organism: Mus musculus
Category: Metabolite Pathway / Metabolic

## Summary
Cardiolipin (CL) is an important component of the inner mitochondrial membrane where it constitutes about 20% of the total lipid composition. It is essential for the optimal function of numerous enzymes that are involved in mitochondrial energy metabolism (Wikipedia). Cardiolipin biosynthesis occurs mainly in the mitochondria, but there also exists an alternative synthesis route for CDP-diacylglycerol that takes place in the endoplasmic reticulum. This second route may supplement this pathway. All membrane-localized enzymes are coloured dark green in the image. First, dihydroxyacetone phosphate (or glycerone phosphate) from glycolysis is used by the cytosolic enzyme glycerol-3-phosphate dehydrogenase [NAD(+)] to synthesize sn-glycerol 3-phosphate. Second, the mitochondrial outer membrane enzyme glycerol-3-phosphate acyltransferase esterifies an acyl-group to the sn-1 position of sn-glycerol 3-phosphate to form 1-acyl-sn-glycerol 3-phosphate (lysophosphatidic acid or LPA). Third, the enzyme 1-acyl-sn-glycerol-3-phosphate acyltransferase converts LPA into phosphatidic acid (PA or 1,2-diacyl-sn-glycerol 3-phosphate) by esterifying an acyl-group to the sn-2 position of the glycerol backbone. PA is then transferred to the inner mitochondrial membrane to continue cardiolipin synthesis. Fourth, magnesium-dependent phosphatidate cytidylyltransferase catalyzes the conversion of PA into CDP-diacylglycerol. Fifth, CDP-diacylglycerol--glycerol-3-phosphate 3-phosphatidyltransferase synthesizes phosphatidylglycerophosphate (PGP). Sixth, phosphatidylglycerophosphatase and protein-tyrosine phosphatase dephosphorylates PGP to form phosphatidylglycerol (PG). Last, cardiolipin synthase catalyzes the synthesis of cardiolipin by transferring a phosphatidyl group from a second CDP-diacylglycerol to PG. It requires a divalent metal cation cofactor.

## References
PMID 3027100, PMID 3755721, PMID 3015943, PMID 1721057, PMID 16682971, PMID 16141072